EcuniculiGBM1 (maureencarey/paradigm): genome-scale metabolic model of an organism or community that the file does not name
File gf_no_ortho_EcuniculiGBM1.xml in the GitHub repository maureencarey/paradigm.

The model has 953 reactions, 900 metabolites and 256 genes. Metabolites by compartment: cytoplasm 736, extracellular 164.
The model file names no subsystems; reactions are grouped by the subsystem or pathway that their identifiers have in BiGG, VMH, KEGG or MetaCyc, so a group may be only a fragment of its pathway.

Subsystems (reactions, genes):
- Exchange and demand reactions: 161, 0
- Glycerolipid metabolism: 100, 6
- Transport, extracellular: 54, 11
- Transport: 49, 13
- Nucleotide Salvage Pathway: 46, 23
- Transport, Inner Membrane: 44, 7
- Cofactor and Prosthetic Group Biosynthesis: 39, 38
- Glycerophospholipid metabolism: 33, 16
- Glycolysis / Gluconeogenesis: 24, 19
- tRNA charging: 21, 23
- Alternate Carbon Metabolism: 18, 14
- Cell Envelope Biosynthesis: 17, 8
- Lipopolysaccharide Biosynthesis / Recycling: 17, 5
- Reactions with no subsystem: 16, 3
- Fatty Acid Metabolism: 16, 3
- Pentose phosphate pathway: 13, 9
- Phospholipid Biosynthesis: 13, 13
- Fatty Acid Degradation: 12, 2
- Valine, leucine and isoleucine degradation: 11, 4
- Membrane Lipid Metabolism: 10, 1
- Oxidative Phosphorylation: 8, 9
- Glycine and Serine Metabolism: 7, 4
- Fatty acid activation: 7, 2
- Purine metabolism: 7, 5
- Sphingolipid metabolism: 6, 5
- Purine and Pyrimidine Biosynthesis: 6, 6
- Nucleotides: 6, 7
- Glutamate metabolism: 5, 2
- Pyruvate metabolism: 5, 4
- Cysteine Metabolism: 5, 7
- Inositol phosphate metabolism: 5, 9
- Aromatic Compounds Degradation, Nicotinic acid pathway: 5, 0
- Peptide metabolism: 5, 0
- Sterol Biosynthesis: 4, 4
- Threonine and Lysine Metabolism: 4, 2
- Valine, leucine, and isoleucine metabolism: 4, 1
- Methylglyoxal Metabolism: 3, 2
- Nucleotide Metabolism: 3, 4
- Glutathione metabolism: 3, 2
- Lipid & Cell Wall Metabolism: 3, 2
- Energy Metabolism: 3, 1
- Lipids: 3, 2
- Fructose and mannose metabolism: 3, 4
- Glycine, serine and threonine metabolism: 3, 3
- Arginine and proline metabolism: 3, 2
- Folate biosynthesis: 3, 1
- Inorganic Ion Transport and Metabolism: 3, 4
- Selenoamino acid metabolism: 3, 1
- NAD Metabolism: 3, 1
- Glycoprotein Metabolism: 3, 2
- Glycolysis / Gluconeogenesis;Carbon fixation: 3, 2
- Retinol metabolism: 3, 1
- Biomass and maintenance functions: 2, 7
- Folate Metabolism: 2, 3
- Aminosugars metabolism: 2, 2
- ATP-driven transport: 2, 1
- Alanine and Aspartate Metabolism: 2, 1
- Pentose and glucuronate interconversions: 2, 2
- Fatty acid biosynthesis: 2, 2
- Cholesterol metabolism: 2, 2
- Methionine Metabolism: 2, 1
- Other Amino Acid Metabolism: 2, 2
- Phospholipid Metabolism: 2, 2
- Polyprenyl Metabolism: 2, 1
- Quinone Biosynthesis: 2, 2
- One carbon pool by folate: 2, 1
- Anaplerotic Reactions: 2, 1
- N-Glycan biosynthesis: 2, 2
- Amino acids and related molecules: 2, 2
- Starch and sucrose metabolism: 2, 2
- Porphyrin and chlorophyll metabolism: 2, 3
- Murein Recycling: 2, 1
- Carbon fixation: 2, 2
- Glyoxylate Metabolism: 2, 0
- Valine, leucine and isoleucine biosynthesis: 2, 0
- Nitrogen metabolism: 2, 0
- Glucan Metabolism: 2, 0
- Teichoic acid biosynthesis: 1, 2
- Gluconeogenesis: 1, 1
- Drug metabolism - other enzymes: 1, 1
- Benzoate degradation: 1, 1
- ROS Detoxification: 1, 1
- Cofactor and Prosthetic Group Metabolism: 1, 1
- Riboflavin metabolism: 1, 1
- Xylose Metabolism: 1, 1
- Amino sugar and nucleotide sugar metabolism: 1, 1
- Phosphate and sulfur: 1, 1
- Complex Alcohol Metabolism: 1, 1
- Nitrite metabolism: 1, 1
- Lipid Metabolism: 1, 1
- Translation: 1, 1
- Central Metabolism: 1, 1
- Aromatic Compound degradation: 1, 1
- Alternate Carbon, Butanediol Metabolism: 1, 3
- Tyrosine, Tryptophan, and Phenylalanine Metabolism: 1, 1
- Vitamins and Cofactor Biosynthesis: 1, 4
- Aromatic Compounds Degradation, B Ketoadipate pathway: 1, 1
- Aromatic Acid Breakdown: 1, 1
- TETRAHYDROBIOPTERIN METABOLISM: 1, 1
- Citrate cycle (TCA cycle): 1, 1
- Urea cycle/amino group metabolism: 1, 1
- Butanoate metabolism: 1, 1
- Phosphoglycerolipid metabolism: 1, 0
- Pyruvate metabolism;Glyoxylate metabolism: 1, 0
- Glycolysis/Gluconeogensis/Butanoate metabolism: 1, 0
- Redox Metabolism: 1, 0
- ORN transport: 1, 0
- Starch metabolism: 1, 2
- Lysine metabolism: 1, 1
- Pentose phosphate pathway;Carbon fixation: 1, 1
- Phenylalanine, tyrosine and tryptophan biosynthesis: 1, 1
- Biosynthesis of steroids: 1, 1
- Glycolysis / Gluconeogenesis;Alanine and aspartate metabolism: 1, 2
- Intracellular demand: 1, 0
- GlycolysisGluconeogenesis: 1, 0
- Nucleotides and nucleic acids: 1, 0
- Vitamin B6 metabolism: 1, 0
- Carbohydrates and related molecules: 1, 0
- Polyamine metabolism: 1, 0
- Nicotinic acid pathway: 1, 0
- Photorespiration/Glyoxylate Degredation: 1, 0
- Transport, mitochondria: 1, 0
- Pyridoxine Metabolism: 1, 0
- Alternate Carbon and Nitrogen source, Dipeptide Metabolism: 1, 0
- Fatty acid synthesis: 1, 0
- Amino Acid Metabolism: 1, 0
- Citric Acid Cycle: 1, 0
- Amino acid metabolism: Histidine metabolism: 1, 0
- Glycine, serine and threonine metabolism;Lysine biosynthesis: 1, 0

Biomass reaction generic_biomass: 0.1364 L-Alanine + 0.1349 L-Arginine + 0.6245 L-Asparagine + 0.2994 L-Aspartate + 60.01 ATP + 0.0674 L-Cysteine + 0.1353 L-Glutamine + 0.3505 L-Glutamate + 0.1827 Glycine + 0.1063 L-Histidine + 0.3566 L-Isoleucine + 0.3405 L-Leucine + 0.5124 L-Lysine + 0.1019 L-Methionine + 0.1823 L-Phenylalanine + 0.1085 L-Proline + 0.3055 L-Serine + 0.2045 L-Threonine + 0.02095 L-Tryptophan + 0.1379 L-Tyrosine + 0.203 L-Valine => 59.81 ADP + biomass + 59.81 H+ + 59.806 Phosphate

Biomass reaction protein aggregate reaction for biomass: 0.1364 L-Alanyl-tRNA(Ala) + 0.1349 L-Arginyl-tRNA(Arg) + 0.6245 L-Asparaginyl-tRNA(Asn) + 0.2994 L-Aspartyl-tRNA(Asp) + 0.0674 L-Cysteinyl-tRNA(Cys) + 0.1 N Formylmethionyl tRNA + 0.1353 L-Glutaminyl-tRNA(Gln) + 0.3505 L-Glutamyl-tRNA(Glu) + 0.1827 Glycyl-tRNA(Gly) + 0.1063 L-Histidyl-tRNA(His) + 0.3566 L-Isoleucyl-tRNA(Ile) + 0.3405 L-Leucyl-tRNA(Leu) + 0.5124 L-Lysine-tRNA (Lys) + 0.1019 L-Methionyl-tRNA (Met) + 0.1823 L-Phenylalanyl-tRNA(Phe) + 0.1085 L-Prolyl-tRNA(Pro) + 0.3055 L-Seryl-tRNA(Ser) + 0.2045 L-Threonyl-tRNA(Thr) + 0.02095 L-Tryptophanyl-tRNA(Trp) + 0.1379 L-Tyrosyl-tRNA(Tyr) + 0.203 L-Valyl-tRNA(Val) => protein